One subsystem of AGORA2 Staphylococcus aureus M0946, a genome-scale metabolic model of Staphylococcus aureus M0946, version 2.01: 5 reactions and 6 genes.

- CoA + H+ + Hydroxymethylglutaryl-CoA <-> Acetoacetyl-CoA + Acetyl-CoA + H2O in the cytosol. Hydroxymethylglutaryl CoA synthase (EC 2.3.3.10), encoded by WUK_RS07790 or WUK_RS18355.
- ATP + (R)-mevalonate -> (R)-5-phosphonatomevalonate(3-) + ADP + H+ in the cytosol. Mevalonate Kinase (ATP) Cytosol, encoded by WUK_RS17780.
- (R)-5-phosphonatomevalonate(3-) + ATP -> (R)-5-Diphosphomevalonate + ADP in the cytosol. Phosphomevalonate Kinase, Cytosol, encoded by WUK_RS17770.
- (R)-5-Diphosphomevalonate + ATP -> ADP + CO2 + Isopentenyl diphosphate + phosphate in the cytosol. Diphosphomevalonate Decarboxylase, Cytosol, encoded by WUK_RS17775.
- Isopentenyl diphosphate <-> Dimethylallyl diphosphate in the cytosol. Isopentenyl-Diphosphate D-Isomerase (EC 5.3.3.2), encoded by WUK_RS08730.

Genes: WUK_RS17775, WUK_RS07790, WUK_RS18355, WUK_RS08730, WUK_RS17780, WUK_RS17770

Subsystem: Squalene and cholesterol synthesis